One subsystem of Path2Models BMID000000140380, a genome-scale metabolic model of Prochlorococcus marinus (strain MIT 9211): 18 reactions and 11 genes.
The model assigns no subsystems; reactions are grouped by the KEGG pathway of their KEGG reaction, so a group may be only a fragment of its pathway. Arrows are two-way because the pipeline did not curate directions.

1. 5,10-methylenetetrahydrofolate,NADPH:dUMP C-methyltransferase, EC 2.1.1.148
   H(+) + (6R)-5,10-methylenetetrahydrofolate + dUMP + NADPH ⇌ dTMP + NADP(+) + (6S)-5,6,7,8-tetrahydrofolate  (intracellular)
   Genes: P9211_02681

2. 5-methyltetrahydrofolate:NADP+ oxidoreductase, EC 1.5.1.20, 1.7.99.5
   H(+) + (6R)-5,10-methylenetetrahydrofolate + NADPH ⇌ 5-methyltetrahydrofolate(2-) + NADP(+)  (intracellular)
   Genes: P9211_01691

3. 5-Methyltetrahydrofolate:L-homocysteine S-methyltransferase, EC 2.1.1.13, 2.1.1.14
   L-methionine zwitterion + (6S)-5,6,7,8-tetrahydrofolate ⇌ homocysteine zwitterion + 5-methyltetrahydrofolate(2-)  (intracellular)
   Genes: P9211_08871

4. 5-methyltetrahydrofolate:NAD+ oxidoreductase, EC 1.5.1.20
   H(+) + NADH(2-) + (6R)-5,10-methylenetetrahydrofolate ⇌ 5-methyltetrahydrofolate(2-) + NAD(+)  (intracellular)
   Genes: P9211_01691

5. 5-methyltetrahydrofolate:ferredoxin oxidoreductase, EC 1.5.7.1
   2 H(+) + 2 reduced ferredoxin + (6R)-5,10-methylenetetrahydrofolate ⇌ 2 oxidized ferredoxin + 5-methyltetrahydrofolate(2-)  (intracellular)
   Genes: P9211_01691

6. 5,10-methylenetetrahydrofolate:NAD+ oxidoreductase, EC 1.5.1.15, 1.5.1.5
   (6R)-5,10-methylenetetrahydrofolate + NAD(+) ⇌ NADH(2-) + (6R)-5,10-methenyltetrahydrofolate  (intracellular)
   Genes: P9211_11201

7. R04326, EC 2.1.2.2
   H2O + N(1)-(5-phospho-D-ribosyl)glycinamide(1-) + (6R)-5,10-methenyltetrahydrofolate ⇌ 2 H(+) + N(2)-formyl-N(1)-(5-phospho-D-ribosyl)glycinamide(2-) + (6S)-5,6,7,8-tetrahydrofolate  (intracellular)
   Genes: P9211_08731 or P9211_11841

8. 10-Formyltetrahydrofolate:5'-phosphoribosylglycinamide formyltransferase, EC 2.1.2.2
   H(+) + N(2)-formyl-N(1)-(5-phospho-D-ribosyl)glycinamide(2-) + (6S)-5,6,7,8-tetrahydrofolate ⇌ 10-formyltetrahydrofolate(2-) + N(1)-(5-phospho-D-ribosyl)glycinamide(1-)  (intracellular)
   Genes: P9211_08731 or P9211_11841 or P9211_02931

9. 10-Formyltetrahydrofolate:5'-phosphoribosyl-5-amino-4-imidazolecarboxamide formyltransferase, EC 2.1.2.3
   10-formyltetrahydrofolate(2-) + 5-amino-1-(5-phospho-D-ribosyl)imidazole-4-carboxamide(2-) ⇌ 5-formamido-1-(5-phospho-D-ribosyl)imidazole-4-carboxamide(2-) + (6S)-5,6,7,8-tetrahydrofolate  (intracellular)
   Genes: P9211_02931 or P9211_08731 or P9211_11841

10. 5,10-Methylenetetrahydrofolate:glycine hydroxymethyltransferase, EC 2.1.2.1
   (6R)-5,10-methylenetetrahydrofolate + H2O + glycine ⇌ L-serine + (6S)-5,6,7,8-tetrahydrofolate  (intracellular)
   Genes: P9211_02841 or P9211_18191

11. S-aminomethyldihydrolipoylprotein:(6S)-tetrahydrofolate aminomethyltransferase (ammonia-forming), EC 2.1.2.10
   NH4(+) + dihydrolipoylprotein + (6R)-5,10-methylenetetrahydrofolate ⇌ (6S)-5,6,7,8-tetrahydrofolate + S(8)-aminomethyldihydrolipoylprotein  (intracellular)
   Genes: P9211_18191 or P9211_02841

12. 10-Formyltetrahydrofolate amidohydrolase, EC 3.5.1.10
   H2O + 10-formyltetrahydrofolate(2-) ⇌ H(+) + formate + (6S)-5,6,7,8-tetrahydrofolate  (intracellular)
   Genes: P9211_18381

13. Formate:tetrahydrofolate ligase (ADP-forming), EC 3.5.4.9, 6.3.4.3
   ATP + formate + (6S)-5,6,7,8-tetrahydrofolate ⇌ 10-formyltetrahydrofolate(2-) + ADP + phosphate  (intracellular)
   Genes: P9211_02931 or P9211_08731 or P9211_11841

14. 5,10-Methenyltetrahydrofolate 5-hydrolase (decyclizing), EC 3.5.4.9, 6.3.4.3
   H2O + (6R)-5,10-methenyltetrahydrofolate ⇌ H(+) + 10-formyltetrahydrofolate(2-)  (intracellular)
   Genes: P9211_11201

15. 10-Formyltetrahydrofolate:L-methionyl-tRNA N-formyltransferase, EC 2.1.2.9
   (6S)-5,6,7,8-tetrahydrofolate + N-formylmethionyl-tRNA(fMet) ⇌ 10-formyltetrahydrofolate(2-) + Met-tRNA(Met)  (intracellular)
   Genes: P9211_09241

16. 5,10-Methylenetetrahydrofolate:D-alanine 2-hydroxymethyltransferase, EC 2.1.2.7
   D-alanine zwitterion + (6R)-5,10-methylenetetrahydrofolate + H2O ⇌ 2-methylserine zwitterion + (6S)-5,6,7,8-tetrahydrofolate  (intracellular)
   Genes: P9211_02841 or P9211_18191

17. 5,10-methylenetetrahydrofolate:NADP+ oxidoreductase, EC 1.5.1.5
   (6R)-5,10-methylenetetrahydrofolate + NADP(+) ⇌ (6R)-5,10-methenyltetrahydrofolate + NADPH  (intracellular)
   Genes: P9211_11201

18. S-Aminomethyldihydrolipoylprotein:(6S)-tetrahydrofolate aminomethyltransferase (ammonia-forming), EC 2.1.2.10
   H2O + (6R)-5,10-methenyltetrahydrofolate ⇌ H(+) + 5-Formyltetrahydrofolate  (intracellular)
   Genes: P9211_18191

Genes: P9211_08731, P9211_11841, P9211_02931, P9211_02681, P9211_02841, P9211_18191, P9211_08871, P9211_18381, P9211_01691, P9211_11201, P9211_09241

Subsystem: One carbon pool by folate